# Cardiolipin Biosynthesis CL(10:0/i-13:0/i-16:0/a-25:0) (SMP0180949, PW182641)

Organism: Homo sapiens
Category: Metabolite Pathway / Metabolic

## Summary
Cardiolipin (CL) is an important component of the inner mitochondrial membrane where it constitutes about 20% of the total lipid composition. It is essential for the optimal function of numerous enzymes that are involved in mitochondrial energy metabolism (Wikipedia). Cardiolipin biosynthesis occurs mainly in the mitochondria, but there also exists an alternative synthesis route for CDP-diacylglycerol that takes place in the endoplasmic reticulum. This second route may supplement this pathway. All membrane-localized enzymes are coloured dark green in the image. First, dihydroxyacetone phosphate (or glycerone phosphate) from glycolysis is used by the cytosolic enzyme glycerol-3-phosphate dehydrogenase [NAD(+)] to synthesize sn-glycerol 3-phosphate. Second, the mitochondrial outer membrane enzyme glycerol-3-phosphate acyltransferase esterifies an acyl-group to the sn-1 position of sn-glycerol 3-phosphate to form 1-acyl-sn-glycerol 3-phosphate (lysophosphatidic acid or LPA). Third, the enzyme 1-acyl-sn-glycerol-3-phosphate acyltransferase converts LPA into phosphatidic acid (PA or 1,2-diacyl-sn-glycerol 3-phosphate) by esterifying an acyl-group to the sn-2 position of the glycerol backbone. PA is then transferred to the inner mitochondrial membrane to continue cardiolipin synthesis. Fourth, magnesium-dependent phosphatidate cytidylyltransferase catalyzes the conversion of PA into CDP-diacylglycerol. Fifth, CDP-diacylglycerol--glycerol-3-phosphate 3-phosphatidyltransferase synthesizes phosphatidylglycerophosphate (PGP). Sixth, phosphatidylglycerophosphatase and protein-tyrosine phosphatase dephosphorylates PGP to form phosphatidylglycerol (PG). Last, cardiolipin synthase catalyzes the synthesis of cardiolipin by transferring a phosphatidyl group from a second CDP-diacylglycerol to PG. It requires a divalent metal cation cofactor.

## Reactions among these elements
1. Dihydroxyacetone phosphate + NADH => Glycerol 3-phosphate + NAD; enzyme: Glycerol-3-phosphate dehydrogenase [NAD(+)], cytoplasmic (GPD1)
2. Decanoyl-CoA + Glycerol 3-phosphate => Coenzyme A + LysoPA(10:0/0:0); enzyme: Glycerol-3-phosphate acyltransferase (GPAM), glycerol-3-phosphate acyltransferase
3. LysoPA(10:0/0:0) + Isotridecanoyl-CoA => Coenzyme A + PA(10:0/i-13:0); enzyme: 1-Acyl-sn-glycerol-3-phosphate acyltransferase epsilon

## Proteins
Glycerol-3-phosphate dehydrogenase [NAD(+)], cytoplasmic (GPD1, P21695); 1-Acyl-sn-glycerol-3-phosphate acyltransferase epsilon (AGPAT5, Q9NUQ2); Phosphatidate cytidylyltransferase 2 (CDS2, O95674); CDP-diacylglycerol--glycerol-3-phosphate 3-phosphatidyltransferase, mitochondrial (PGS1, Q32NB8); Phosphatidylglycerophosphatase and protein-tyrosine phosphatase 1 (PTPMT1, Q8WUK0); Cardiolipin synthase (CRLS1, Q9UJA2); Glycerol-3-phosphate acyltransferase

## Genes in the diagram
GPAM

## Metabolites
CDP-DG(i-16:0/a-25:0); Coenzyme A; Cytidine monophosphate; Cytidine triphosphate; Decanoyl-CoA; Dihydroxyacetone phosphate; Glycerol 3-phosphate; Hydrogen Ion; Isotridecanoyl-CoA; LysoPA(10:0/0:0); NAD; NADH; PA(10:0/i-13:0); PG(16:0/16:0); Phosphate; Pyrophosphate; Water

## References
PMID 16678169, PMID 21173190, PMID 22409430, PMID 16460752, PMID 24549054, PMID 7772607, PMID 14702039, PMID 17974005